Organism: Capnocytophaga granulosa ATCC 51502
Category: Metabolite Pathway / Metabolic
Propagated by homology from SMP0000943

## Summary
The sulfur metabolism pathway starts in three possible ways. The first is the uptake of sulfate through an active transport reaction via a sulfate transport system containing an ATP-binding protein which hydrolyses ATP. Sulfate is converted by the sulfate adenylyltransferase enzymatic complex to adenosine phosphosulfate through the addition of adenine from a molecule of ATP, along with one phosphate group. Adenosine phosphosulfate is further converted to phoaphoadenosine phosphosulfate through an ATP hydrolysis and dehydrogenation reaction by the adenylyl-sulfate kinase. Phoaphoadenosine phosphosulfate is finally dehydrogenated and converted to sulfite by phosphoadenosine phosphosulfate reductase. This reaction requires magnesium, and adenosine 3',5'-diphosphate is the bi-product. A thioredoxin is also oxidized. Sulfite can also be produced from the dehydrogenation of cyanide along with the conversion of thiosulfate to thiocyanate by the thiosulfate sulfurtransferase enzymatic complex. Sulfite next undergoes a series of reactions that lead to the production of pyruvic acid, which is a precursor for pathways such as gluconeogenesis. The first reaction in this series is the conversion of sulfite to hydrogen sulfide through hygrogenation and the deoxygenation of sulfite to form a water molecule. The reaction is catalyzed by the sulfite reductase [NADPH] flavoprotein alpha and beta components. Siroheme, 4Fe-4S, flavin mononucleotide, and FAD function as cofactors or prosthetic groups. Hydrogen sulfide next undergoes dehydrogenation in a reversible reaction to form L-Cysteine and acetic acid, via the cysteine synthase complex and the coenzyme pyridoxal 5'-phosphate. L-Cysteine is dehydrogenated and converted to 2-aminoacrylic acid (a bronsted acid) and hydrogen sulfide(which may be reused) by a larger enzymatic complex composed of cysteine synthase A/B, protein malY, cystathionine-β-lyase, and tryptophanase, along with the coenzyme pyridoxal 5'-phosphate. 2-aminoacrylic acid isomerizes to 2-iminopropanoate, which along with a water molecule and a hydrogen ion is lastly converted to pyruvic acid and ammonium in a spontaneous fashion. The second possible initial starting point for sulfur metabolism is the import of taurine(an alternate sulfur source) into the cytoplasm via the taurine ABC transporter complex. Taurine, oxoglutaric acid, and oxygen are converted to sulfite by the alpha-ketoglutarate-dependent taurine dioxygenase. Carbon dioxide, succinic acid, and aminoacetaldehyde are bi-products of this reaction. Sulfite next enters pyruvic acid synthesis as already described. The third variant of sulfur metabolism starts with the import of an alkyl sulfate, in this case 1-butanesulfonate, into the cytoplasm via an aliphatic sulfonate ABC transporter complex which hydrolyses ATP. 1-butanesulfonate is dehydrogenated and along with oxygen is converted to sulfite and betaine aldehyde by the FMNH2-dependent alkanesulfonate monooxygenase enzyme. Water and flavin mononucleotide(which is used in a subsequent reaction as a prosthetic group) are also produced. Sulfite is next converted to pyruvic acid by the process already described.

Pathway: Sulfur Metabolism (Isethionate) (SMP0443168)